Inositol phosphate metabolism - Streptococcus iniae SF1
KEGG pathway sik00562
Organism: Streptococcus iniae SF1 (Prokaryotes > Bacteria > Bacilli > Streptococcus)
The steps and any description are KEGG's general ones. This genome's genes are matched to them by orthology.
Class: Metabolism > Carbohydrate metabolism

Reactions:
  1D-myo-Inositol 3-phosphate => myo-Inositol. 1D-myo-Inositol 3-phosphate + H2O <=> myo-Inositol + Orthophosphate (R01187, EC 3.1.3.25). Catalysed by myo-inositol-1(or 4)-monophosphatase: K710_0975.
  Inositol 1-phosphate => myo-Inositol. Inositol 1-phosphate + H2O <=> myo-Inositol + Orthophosphate (R01185, EC 3.1.3.25). Catalysed by myo-inositol-1(or 4)-monophosphatase: K710_0975.
  Glycerone phosphate => D-Glyceraldehyde 3-phosphate. D-Glyceraldehyde 3-phosphate <=> Glycerone phosphate (R01015, EC 5.3.1.1). Catalysed by triosephosphate isomerase (TIM): K710_1340.
  myo-Inositol 4-phosphate => myo-Inositol. myo-Inositol 4-phosphate + H2O <=> myo-Inositol + Orthophosphate (R01186, EC 3.1.3.25). Catalysed by myo-inositol-1(or 4)-monophosphatase: K710_0975.
  scyllo-Inositol <=> 2,4,6/3,5-Pentahydroxycyclohexanone. scyllo-Inositol + NADP+ <=> 2,4,6/3,5-Pentahydroxycyclohexanone + NADPH + H+ (R09954, EC 1.1.1.-). Catalysed by scyllo-inositol 2-dehydrogenase (NADP+): K710_1505.
